De Novo Triacylglycerol Biosynthesis TG(20:1(11Z)/18:1(9Z)/22:6(4Z,7Z,10Z,13Z,16Z,19Z)) (SMP0022740, PW023615)

Organism: Homo sapiens
Category: Metabolite Pathway / Metabolic

Reactions
1. NADH + Dihydroxyacetone phosphate + Hydrogen Ion => NAD + Glycerol 3-phosphate; enzyme: Glycerol-3-phosphate dehydrogenase [NAD(+)], cytoplasmic (GPD1)
2. Gondoyl-CoA + Glycerol 3-phosphate => Coenzyme A + LPA(20:1(11Z)/0:0); enzyme: Glycerol-3-phosphate acyltransferase 1, mitochondrial (GPAM)
3. LPA(20:1(11Z)/0:0) + Oleoyl-CoA => Coenzyme A + PA(20:1(11Z)/18:1(9Z)); enzyme: 1-acyl-sn-glycerol-3-phosphate acyltransferase alpha (AGPAT1)
4. Water + PA(20:1(11Z)/18:1(9Z)) => DG(20:1(11Z)/18:1(9Z)/0:0) + Phosphate; enzyme: Phosphatidate phosphatase LPIN1 (LPIN1)
5. DG(20:1(11Z)/18:1(9Z)/0:0) + Docosahexaenoyl-CoA => Coenzyme A + TG(20:1(11Z)/18:1(9Z)/22:6(4Z,7Z,10Z,13Z,16Z,19Z)); enzyme: Diacylglycerol O-acyltransferase 1 (DGAT1)

Linked pathways
Glycolysis via Dihydroxyacetone phosphate

Proteins
Glycerol-3-phosphate acyltransferase 1, mitochondrial (GPAM, Q9HCL2); Glycerol-3-phosphate dehydrogenase [NAD(+)], cytoplasmic (GPD1, P21695); 1-acyl-sn-glycerol-3-phosphate acyltransferase alpha (AGPAT1, Q99943); Diacylglycerol O-acyltransferase 1 (DGAT1, O75907); Phosphatidate phosphatase LPIN1 (LPIN1, Q14693)

Metabolites
Coenzyme A; DG(20:1(11Z)/18:1(9Z)/0:0); Dihydroxyacetone phosphate; Docosahexaenoyl-CoA; Glycerol 3-phosphate; Gondoyl-CoA; Hydrogen Ion; LPA(20:1(11Z)/0:0); NAD; NADH; Oleoyl-CoA; PA(20:1(11Z)/18:1(9Z)); Phosphate; TG(20:1(11Z)/18:1(9Z)/22:6(4Z,7Z,10Z,13Z,16Z,19Z)); Water

Summary
A triglyceride (TG, triacylglycerol, TAG, or triacylglyceride) is an ester derived from glycerol and three fatty acids. Triglycerides are the main constituents of body fat in humans and other animals, as well as vegetable fat. They are also present in the blood to enable the bidirectional transference of adipose fat and blood glucose from the liver, and are a major component of human skin oils. (Wikipedia) De novo biosynthesis of triglycerides is also known as the phosphatidic acid pathway, and it is mainly associated with the liver and adipose tissue. All membrane-localized enzymes are coloured dark green in the image. First, dihydroxyacetone phosphate (or glycerone phosphate) from glycolysis is used by the cytosolic enzyme glycerol-3-phosphate dehydrogenase [NAD(+)] to synthesize sn-glycerol 3-phosphate. Second, the mitochondrial outer membrane enzyme glycerol-3-phosphate acyltransferase esterifies an acyl-group to the sn-1 position of sn-glycerol 3-phosphate to form 1-acyl-sn-glycerol 3-phosphate (lysophosphatidic acid or LPA). The next three steps are localized to the endoplasmic reticulum membrane. The enzyme 1-acyl-sn-glycerol-3-phosphate acyltransferase converts LPA into phosphatidic acid (1,2-diacyl-sn-glycerol 3-phosphate) by esterifying an acyl-group to the sn-2 position of the glycerol backbone. Next, magnesium-dependent phosphatidate phosphatase catalyzes the conversion of phosphatidic acid into diacylglycerol. Last, the enzyme diacylglycerol O-acyltransferase synthesizes triacylglycerol from diacylglycerol and a fatty acyl-CoA.

References
PMID 18238778, PMID 21873652, PMID 16214399, PMID 8944226, PMID 24549054, PMID 7772607, PMID 14702039, PMID 17974005